EMBL GEMs Corynebacterium argentoratense DSM 44202: 4 hydroxyphenylacetate catabolism
Organism: Corynebacterium argentoratense DSM 44202
8 reactions and 5 genes.
The model file names no subsystems; reactions are grouped by the subsystem or pathway that their identifiers have in BiGG, VMH, KEGG or MetaCyc, so a group may be only a fragment of its pathway.

1. 4 hydroxyphenylacetate 3 monooxygenase FADH2 (4HOXPACMOF), EC 1.14.14.9
   FADH2 + O2 + 4-Hydroxyphenylacetate → FAD + H2O + 3-4-Dihydroxyphenylacetate  (cytosol)
   Genes: WP_081761705.1

2. 3 4 dihydroxyphenylacetate 2 3 dioxygenase (DHPDO), EC 1.13.11.15
   O2 + 3-4-Dihydroxyphenylacetate → H+ + 2-Hydroxy-5-carboxymethylmuconate-Semialdehyde  (cytosol)

3. 4 carboxy 2 hydroxymuconate 6 semialdehyde dehydrogenase (CMCMSAD), EC 1.2.1.60
   H2O + NAD+ + 2-Hydroxy-5-carboxymethylmuconate-Semialdehyde → 2 H+ + NADH + 5-Carboxymethyl-2-hydroxymuconate  (cytosol)
   Genes: hpaE [WP_020975894_1]

4. 5 carboxymethyl 2 hydroxymuconate delta isomerase (CMHMI), EC 5.3.3.10
   5-Carboxymethyl-2-hydroxymuconate → 5-Carboxy-2-oxohept-3-enedioate  (cytosol)

5. 5 carboxy 2 oxohept 3 enedioate decarboxylation (OPTCCL)
   H+ + 5-Carboxy-2-oxohept-3-enedioate → CO2 + 2-Hydroxyhepta-2-4-dienedioate  (cytosol)
   Genes: CARG_RS02890 [WP_046204499_1]

6. 2hh24dd hydratase (2HH24DDH)
   H2O + 2-Hydroxyhepta-2-4-dienedioate → 4-Hydroxy-2-ketopimelate  (cytosol)
   Genes: CARG_RS02870 [WP_020975892_1]

7. 4h2kpi Lyase (4H2KPILY), EC 4.1.2.52
   4-Hydroxy-2-ketopimelate → Pyruvate + Succinic semialdehyde  (cytosol)
   Genes: CARG_RS02865 [WP_020975891_1]

8. 4 hydroxyphenylacetate 3 monooxygenase nadh (HPA3MO), EC 1.14.14.9
   H+ + NADH + O2 + 4-Hydroxyphenylacetate → H2O + NAD+ + 3-4-Dihydroxyphenylacetate  (cytosol)
   Genes: WP_081761705.1

Genes: CARG_RS02870, CARG_RS02865, WP_081761705.1, hpaE, CARG_RS02890